One subsystem of AGORA 1.03 Actinobacillus pleuropneumoniae L20, a genome-scale metabolic model of Actinobacillus pleuropneumoniae L20: 157 reactions and 102 genes.

1. Demand for ATP, Cytosolic
   ATP + H2O -> ADP + H+ + phosphate  (cytosol)

2. DNA replication
   -> DNA replication  (cytosol)
   Genes: (g.1403.peg.1734) and (g.1403.peg.1367) and (g.1403.peg.1565) and (g.1403.peg.332) and (g.1403.peg.776) and (g.1403.peg.2100) and (g.1403.peg.858) and (g.1403.peg.1424) and (g.1403.peg.1098) and (g.1403.peg.1393) and (g.1403.peg.1452) and (g.1403.peg.408) and (g.1403.peg.169) and (g.1403.peg.845) and (g.1403.peg.1672)

3. Protein biosynthesis
   -> Protein biosynthesis  (cytosol)
   Genes: (g.1403.peg.368) and (g.1403.peg.1716) and (g.1403.peg.1422) and (g.1403.peg.1882) and (g.1403.peg.1373) and (g.1403.peg.679) and (g.1403.peg.1360) and (g.1403.peg.777) and (g.1403.peg.643) and (g.1403.peg.804) and (g.1403.peg.1711) and (g.1403.peg.207) and (g.1403.peg.214) and (g.1403.peg.205) and (g.1403.peg.158) and (g.1403.peg.256) and (g.1403.peg.735) and (g.1403.peg.675 or g.1403.peg.58) and (g.1403.peg.851) and (g.1403.peg.122) and (g.1403.peg.429) and (g.1403.peg.747) and (g.1403.peg.1308) and (g.1403.peg.130) and (g.1403.peg.1152) and (g.1403.peg.652) and (g.1403.peg.924) and (g.1403.peg.504 or g.1403.peg.884) and (g.1403.peg.294) and (g.1403.peg.1188) and (g.1403.peg.1032 or g.1403.peg.1974) and (g.1403.peg.54) and (g.1403.peg.2121) and (g.1403.peg.949) and (g.1403.peg.134) and (g.1403.peg.957) and (g.1403.peg.2077) and (g.1403.peg.627) and (g.1403.peg.442) and (g.1403.peg.1374) and (g.1403.peg.389) and (g.1403.peg.356) and (g.1403.peg.1830) and (g.1403.peg.412) and (g.1403.peg.1395) and (g.1403.peg.849) and (g.1403.peg.1886) and (g.1403.peg.524) and (g.1403.peg.902) and (g.1403.peg.1401) and (g.1403.peg.1011) and (g.1403.peg.992) and (g.1403.peg.600) and (g.1403.peg.193) and (g.1403.peg.343) and (g.1403.peg.1127) and (g.1403.peg.702) and (g.1403.peg.448) and (g.1403.peg.982) and (g.1403.peg.336) and (g.1403.peg.118) and (g.1403.peg.221) and (g.1403.peg.769) and (g.1403.peg.720) and (g.1403.peg.72) and (g.1403.peg.2028) and (g.1403.peg.1992) and (g.1403.peg.1138) and (g.1403.peg.1106) and (g.1403.peg.140) and (g.1403.peg.532) and (g.1403.peg.386) and (g.1403.peg.476)

4. RNA transcription
   -> RNA transcription  (cytosol)
   Genes: (g.1403.peg.2057) and (g.1403.peg.1755) and (g.1403.peg.1086) and (g.1403.peg.1017) and (g.1403.peg.576) and (g.1403.peg.693) and (g.1403.peg.431) and (g.1403.peg.1084) and (g.1403.peg.2035) and (g.1403.peg.166) and (g.1403.peg.59)

Boundary reactions, cytosol, leaves the system: 5-deoxyribose; 5-Methylthio-D-ribose; 5-Deoxyadenosine; L-homocysteine.

Boundary reactions, cytosol, both ways: 4,5-dihydroxy-2,3-pentanedione; Produced biomass.

Boundary reactions, extracellular space, both ways: 2-Demethylmenaquinone 8; 2-Oxobutanoate; L-dopa; 3-methyl-2-oxopentanoate; 4-Aminobenzoate; 4-hydroxybenzoate; 5-hydroxy-L-tryptophan; acetate; acetaldehyde; N-acetyl-D-glucosamine; N-acetylneuraminate; Adenine; 2-Oxoglutarate; L-alanine; L-alanyl-L-aspartate; L-alanyl-L-glutamine; L-alanyl-L-glutamate; L-alanylglycine; L-alanyl-L-histidine; L-alanyl-L-leucine; L-alanyl-L-threonine; Arbutin; L-argininium(1+); L-asparagine; L-aspartate(1-); calcium(2+); Cadmium; L-cysteinylglycine; Choline; Citrate; Chloride; carbon dioxide; Co2+; cytosine; Cu2+; L-cysteine; Cytidine; 2-deoxyadenosine; Deoxycytidine; Deoxyguanosine; dopaminium(1+); 2-deoxy-D-ribose; ethanol; Fe2+; Fe3+; Formate; D-Fructose; Fumarate; D-Galactose; galactitol; D-Glucosamine; glycolaldehyde; D-glucose; L-glutamine; L-glutamate(1-); Glycine; Glycyl-L-asparagine; Glycyl-L-aspartate; Glycerol; Glycerol 3-phosphate; glycolate; Gly-Cys; Glycyl-L-glutamine; Glycyl-L-glutamate; Glycylleucine; Glycyl-L-methionine; Glycylphenylalanine; Glycylproline; Glycyl-L-tyrosine; Reduced glutathione; Guanine; proton; Water; Hydrogen sulfide; Hexadecanoate (n-C16:0); Hg2+; L-histidine; histamium; Hypoxanthine; L-isoleucine; Inosine; potassium; (R)-lactate; (S)-lactate; L-leucine; L-lysinium(1+); (S)-malate(2-); Maltose; Maltohexaose; maltotriose; D-Mannose; D-Methionine; L-methionine; L-methionyl-L-alanine; L-methionine-R-sulfoxide; L-Methionine Sulfoxide; magnesium; Mn2+; D-Mannitol; Menaquinone 8; Sodium; Nicotinate; Nicotinamide; Ammonium; NMN; O2; octadecanoate (n-C18:0); octadecenoate (n-C18:1); Ornithine; Lead; L-phenylalanine; hydrogenphosphate; (R)-Pantothenate; propionate; Diphosphate; Phenylpropanoate; L-proline; Pyridoxamine; Pyridoxal; Pyridoxine; Ubiquinone-8; D-ribose; Salicin; D-glucitol; L-serine; Siroheme; sulfate; serotonin(1+); Succinate; Sucrose; Thiamin; L-threonine; Thymidine; Trehalose; L-tryptophan; tryptaminium; thiosulfate(2-); tetradecanoate (n-C14:0); tyraminium; L-tyrosine; uracil; Urea; Uridine; L-valine; Xanthine; aldehydo-D-xylose; Zinc.

Subsystem: Exchange/demand reaction